One subsystem of AGORA 1.03 Roseburia hominis A2-183, a genome-scale metabolic model of Roseburia hominis A2-183: 15 reactions and 11 genes.

- Glyceraldehyde 3-phosphate + H+ + pyruvate => CO2 + 1-deoxy-D-xylulose 5-phosphate in the cytosol. 1-deoxy-D-xylulose 5-phosphate synthase (EC 2.2.1.7), encoded by g.26995.CDS.1684.
- 1-deoxy-D-xylulose 5-phosphate + H+ + NADPH <=> 2-C-methyl-D-erythritol 4-phosphate + NADP+ in the cytosol. 1-deoxy-D-xylulose reductoisomerase, reversible, encoded by g.26995.CDS.1029.
- 2-C-methyl-D-erythritol 4-phosphate + CTP + H+ => 4-(cytidine 5-diphospho)-2-C-methyl-D-erythritol + Diphosphate in the cytosol. 2-C-methyl-D-erythritol 4-phosphate cytidylyltransferase (EC 2.7.7.60), encoded by g.26995.CDS.678.
- 4-(cytidine 5-diphospho)-2-C-methyl-D-erythritol + ATP => 2-phospho-4-(cytidine 5-diphospho)-2-C-methyl-D-erythritol + ADP + H+ in the cytosol. 4-(cytidine 5-diphospho)-2-C-methyl-D-erythritol kinase (EC 2.7.1.148), encoded by g.26995.CDS.2695.
- 2-phospho-4-(cytidine 5-diphospho)-2-C-methyl-D-erythritol => 2-C-methyl-D-erythritol 2,4-cyclodiphosphate + CMP in the cytosol. 2-C-methyl-D-erythritol 2,4-cyclodiphosphate synthase (EC 4.6.1.12), encoded by g.26995.CDS.2993.
- 2-C-methyl-D-erythritol 2,4-cyclodiphosphate + NADH => 1-hydroxy-2-methyl-2-(E)-butenyl 4-diphosphate + H2O + NAD+ in the cytosol. 2C-methyl-D-erythritol 2,4 cyclodiphosphate dehydratase, encoded by g.26995.CDS.1255.
- 1-hydroxy-2-methyl-2-(E)-butenyl 4-diphosphate + H+ + NADH => Dimethylallyl diphosphate + H2O + NAD+ in the cytosol. 1-hydroxy-2-methyl-2-(E)-butenyl 4-diphosphate reductase (dmpp) (EC 1.17.1.2), encoded by g.26995.CDS.1002 or g.26995.CDS.1852.
- 1-hydroxy-2-methyl-2-(E)-butenyl 4-diphosphate + H+ + NADPH <=> Dimethylallyl diphosphate + H2O + NADP+ in the cytosol. 4-hydroxy-3-methylbut-2-enyl diphosphate reductase (NADP), reversible, encoded by g.26995.CDS.1002 or g.26995.CDS.1852.
- 1-hydroxy-2-methyl-2-(E)-butenyl 4-diphosphate + H+ + NADH => H2O + Isopentenyl diphosphate + NAD+ in the cytosol. 1-hydroxy-2-methyl-2-(E)-butenyl 4-diphosphate reductase (ipdp) (EC 1.17.1.2), encoded by g.26995.CDS.1002 or g.26995.CDS.1852.
- 2-trans,6-trans,10-trans-geranylgeranyl diphosphate(3-) + Isopentenyl diphosphate => all-trans-Pentaprenyl diphosphate + Diphosphate in the cytosol. geranylgeranyltranstransferase (EC 2.5.1.81), encoded by g.26995.CDS.1284 or g.26995.CDS.1550.
- Isopentenyl diphosphate + all-trans-Pentaprenyl diphosphate => all-trans-Hexaprenyl diphosphate + Diphosphate in the cytosol. trans-pentaprenyltranstransferase (EC 2.5.1.-), encoded by g.26995.CDS.1284 or g.26995.CDS.1550.
- all-trans-Hexaprenyl diphosphate + Isopentenyl diphosphate => all-trans-Heptaprenyl diphosphate + Diphosphate in the cytosol. trans-hexaprenyltranstransferase (EC 2.5.1.-), encoded by (unknown gene and g.26995.CDS.1284) or g.26995.CDS.1550.
- all-trans-Heptaprenyl diphosphate + Isopentenyl diphosphate => all-trans-Octaprenyl diphosphate + Diphosphate in the cytosol. all-trans-Heptaprenyltransferase, encoded by g.26995.CDS.1550.
- 7 Isopentenyl diphosphate + trans,trans,cis-Geranylgeranyl diphosphate => 7 Diphosphate + Undecaprenyl diphosphate in the cytosol. di-trans,poly-cis-Decaprenyl-diphosphate:isopentenyl-diphosphate, encoded by g.26995.CDS.1906.
- 1-hydroxy-2-methyl-2-(E)-butenyl 4-diphosphate + H+ + NADPH => H2O + Isopentenyl diphosphate + NADP+ in the cytosol. isopentenyl-diphosphateNAD(P)+ oxidoreductase, encoded by g.26995.CDS.1002 or g.26995.CDS.1852.

Genes: g.26995.CDS.2695, g.26995.CDS.1002, g.26995.CDS.1852, g.26995.CDS.1029, g.26995.CDS.1684, g.26995.CDS.1284, g.26995.CDS.1550, g.26995.CDS.1906, g.26995.CDS.1255, g.26995.CDS.2993, g.26995.CDS.678

Subsystem: Terpenoid backbone biosynthesis